Heme synthesis in Clostridiaceae nov ERR2221383
Subsystem of AGORA2 Clostridiaceae nov ERR2221383, a genome-scale metabolic model of Clostridiaceae nov ERR2221383, version 2.01. It holds 5 reactions and 5 genes.

1. Coproporphyrinogen Oxidase (O2 Required) (CPPPGO), EC 1.3.3.3
   Coproporphyrinogen III + 2 proton + O2 => 2 Carbon dioxide + 2 Water + Protoporphyrinogen IX  (cytosol)
   Genes: ERR2221383.contigs.RAST.CDS.1566

2. glutamate-1-semialdehyde aminotransferase (G1SAT), EC 5.4.3.8
   L-Glutamate 1-semialdehyde <=> 5-Amino-4-oxopentanoate  (cytosol)
   Genes: ERR2221383.contigs.RAST.CDS.2443

3. Porphobilinogen Synthase (PPBNGS), EC 4.2.1.24
   2 5-Amino-4-oxopentanoate => 2 Water + proton + Porphobilinogen  (cytosol)
   Genes: ERR2221383.contigs.RAST.CDS.591

4. Hydroxymethylbilane Synthase (HMBS), EC 2.5.1.61, 4.3.1.8
   Water + 4 Porphobilinogen => Hydroxymethylbilane + 4 Ammonium  (cytosol)
   Genes: ERR2221383.contigs.RAST.CDS.589

5. Uroporphyrinogen-Iii Synthase (UPP3S), EC 4.2.1.75
   Hydroxymethylbilane => Water + Uroporphyrinogen III  (cytosol)
   Genes: ERR2221383.contigs.RAST.CDS.590